A KEGG organism pathway
Organism: Stenotrophomonas sp. LM091 (Prokaryotes > Bacteria > other Gammaproteobacteria > Stenotrophomonas)
Genes are placed on KEGG's reference pathway by orthology. The organism may not use every step.

## Reaction sequence 1 (genes listed for only part of it)
1) p-Xylene => 4-Methylbenzyl alcohol. Reaction R05288. No gene is listed for this step.
2) 4-Methylbenzyl alcohol => p-Tolualdehyde. 4-Methylbenzyl alcohol + NAD+ <=> p-Tolualdehyde + NADH + H+ (R05282, EC 1.1.1.90). Catalysed by aryl-alcohol dehydrogenase: BIZ42_07025.
3) p-Tolualdehyde => Toluate. p-Tolualdehyde + NADP+ + H2O <=> Toluate + NADPH + H+ (R05289, EC 1.2.1.28). Catalysed by benzaldehyde dehydrogenase (NAD): BIZ42_07030.
4) New starting compound: o-Xylene => 2-Methylbenzyl alcohol. Reaction R05442. No gene is listed for this step.
5) 2-Methylbenzyl alcohol => 2-Methylbenzaldehyde. 2-Methylbenzyl alcohol + NAD+ <=> 2-Methylbenzaldehyde + NADH + H+ (R05348, EC 1.1.1.90). Catalysed by aryl-alcohol dehydrogenase: BIZ42_07025.
6) 2-Methylbenzaldehyde => o-Toluate. 2-Methylbenzaldehyde + NADP+ + H2O <=> o-Toluate + NADPH + H+ (R05663, EC 1.2.1.28). Catalysed by benzaldehyde dehydrogenase (NAD): BIZ42_07030.
7) New starting compound: m-Xylene => 3-Methylbenzyl alcohol. Reaction R05443. No gene is listed for this step.
8) 3-Methylbenzyl alcohol => 3-Methylbenzaldehyde. 3-Methylbenzyl alcohol + NAD+ <=> 3-Methylbenzaldehyde + NADH + H+ (R05347, EC 1.1.1.90). Catalysed by aryl-alcohol dehydrogenase: BIZ42_07025.
9) 3-Methylbenzaldehyde => m-Methylbenzoate. 3-Methylbenzaldehyde + NADP+ + H2O <=> m-Methylbenzoate + NADPH + H+ (R05664, EC 1.2.1.28). Catalysed by benzaldehyde dehydrogenase (NAD): BIZ42_07030.

## Reaction sequence 2 (genes listed for only part of it)
1) Toluene => Benzyl alcohol. Reaction R02550. No gene is listed for this step.
2) Benzyl alcohol => Benzaldehyde. Benzyl alcohol + NAD+ <=> Benzaldehyde + NADH + H+ (R01763, EC 1.1.1.90). Catalysed by aryl-alcohol dehydrogenase: BIZ42_07025.
3) Benzaldehyde => Benzoate. Benzaldehyde + NAD+ + H2O <=> Benzoate + NADH + H+ (R01419, EC 1.2.1.28). Catalysed by benzaldehyde dehydrogenase (NAD): BIZ42_07030.

## Further reactions
* 2-Hydroxymuconate <=> gamma-Oxalocrotonate (R03966, EC 5.3.2.6). Catalysed by 4-oxalocrotonate tautomerase: BIZ42_01945.
* 2-Hydroxy-2,4-pentadienoate => 4-Hydroxy-2-oxopentanoate. 2-Hydroxy-2,4-pentadienoate + H2O <=> 4-Hydroxy-2-oxopentanoate (R02601, EC 4.2.1.80). Catalysed by 2-keto-4-pentenoate hydratase: BIZ42_09735.
* 2-Hydroxy-5-methyl-cis,cis-muconate <=> 2-Oxo-5-methyl-cis-muconate (R05389, EC 5.3.2.6). Catalysed by 4-oxalocrotonate tautomerase: BIZ42_01945.
* trans-Cinnamate => cis-3-(3-Carboxyethenyl)-3,5-cyclohexadiene-1,2-diol. trans-Cinnamate + Oxygen + NADH + H+ <=> cis-3-(3-Carboxyethenyl)-3,5-cyclohexadiene-1,2-diol + NAD+ (R06783, EC 1.14.12.19). Catalysed by 3-phenylpropionate/trans-cinnamate dioxygenase ferredoxin component: BIZ42_14290.
* 2-Oxo-2,3-dihydrofuran-5-acetate => 3-Oxoadipate. 2-Oxo-2,3-dihydrofuran-5-acetate + H2O <=> 3-Oxoadipate (R02991, EC 3.1.1.24). Catalysed by 3-oxoadipate enol-lactonase: BIZ42_17485.
* 3,4-Dihydroxybenzoate => 3-Carboxy-cis,cis-muconate. 3,4-Dihydroxybenzoate + Oxygen <=> 3-Carboxy-cis,cis-muconate (R01631, EC 1.13.11.3). Catalysed by protocatechuate 3,4-dioxygenase, alpha subunit: BIZ42_17475; protocatechuate 3,4-dioxygenase, beta subunit: BIZ42_17470.
* 3-Carboxy-cis,cis-muconate => 2-Carboxy-2,5-dihydro-5-oxofuran-2-acetate. 2-Carboxy-2,5-dihydro-5-oxofuran-2-acetate <=> 3-Carboxy-cis,cis-muconate (R03307, EC 5.5.1.2). Catalysed by 3-carboxy-cis,cis-muconate cycloisomerase: BIZ42_17480.
* 2-Carboxy-2,5-dihydro-5-oxofuran-2-acetate => 2-Oxo-2,3-dihydrofuran-5-acetate. 2-Carboxy-2,5-dihydro-5-oxofuran-2-acetate <=> 2-Oxo-2,3-dihydrofuran-5-acetate + CO2 (R03470, EC 4.1.1.44). Catalysed by 4-carboxymuconolactone decarboxylase: BIZ42_17490.
* 3-Hydroxybenzaldehyde => 3-Hydroxybenzoate. 3-Hydroxybenzaldehyde + NAD+ + H2O <=> 3-Hydroxybenzoate + NADH + H+ (R07667, EC 1.2.1.28). Catalysed by benzaldehyde dehydrogenase (NAD): BIZ42_07030.
* Phenylpropanoate => cis-3-(Carboxy-ethyl)-3,5-cyclo-hexadiene-1,2-diol. Phenylpropanoate + Oxygen + NADH + H+ <=> cis-3-(Carboxy-ethyl)-3,5-cyclo-hexadiene-1,2-diol + NAD+ (R06782, EC 1.14.12.19). Catalysed by 3-phenylpropionate/trans-cinnamate dioxygenase ferredoxin component: BIZ42_14290.
* 1-Hydroxymethylnaphthalene => 1-Naphthaldehyde. 1-Hydroxymethylnaphthalene + NAD+ <=> 1-Naphthaldehyde + NADH + H+ (R06917, EC 1.1.1.1). Catalysed by S-(hydroxymethyl)glutathione dehydrogenase / alcohol dehydrogenase: BIZ42_06535; alcohol dehydrogenase, propanol-preferring: BIZ42_09670.
* (2-Naphthyl)methanol => 2-Naphthaldehyde. (2-Naphthyl)methanol + NAD+ <=> 2-Naphthaldehyde + NADH + H+ (R06927, EC 1.1.1.1). Catalysed by S-(hydroxymethyl)glutathione dehydrogenase / alcohol dehydrogenase: BIZ42_06535; alcohol dehydrogenase, propanol-preferring: BIZ42_09670.

This pathway is Degradation of aromatic compounds - Stenotrophomonas sp. LM091.
KEGG pathway slm01220
Class: Pathway map

Microorganisms are known to be capable of degrading diverse chemical substances including man-made chemicals in the environment that are mostly aromatic compounds. This diagram illustrates combination patterns of reaction modules for biodegradation of aromatic compounds, consisting of three main types of ring dihydroxylation modules, followed by meta- or ortho-cleavage modules, together with an optional preprocessing module for converting methyl group to carboxyl group on the aromatic ring.
